Pathway: Metabolic pathways - Dechloromonas sp. TW-R-39-2 (part 3 of 7)
KEGG pathway dech01100
Organism: Dechloromonas sp. TW-R-39-2 (Prokaryotes > Bacteria > Betaproteobacteria > Dechloromonas)
Derived from the reference map by orthology, which does not show that the pathway is active here.

## Denitrification, nitrate => nitrogen (module M00529, complete in this genome)
(4) Nitrous oxide <=> Nitrogen. Nitrogen + 2 Ferricytochrome c + H2O <=> Nitrous oxide + 2 Ferrocytochrome c + 2 H+ (R02804, EC 1.7.2.4). Catalysed by nitrous-oxide reductase: nosZ (GBK02_11970).

## Ornithine biosynthesis, glutamate => ornithine (module M00028, complete in this genome)
(1) L-Glutamate <=> N-Acetyl-L-glutamate. Acetyl-CoA + L-Glutamate <=> CoA + N-Acetyl-L-glutamate (R00259, EC 2.3.1.1). Catalysed by glutamate N-acetyltransferase / amino-acid N-acetyltransferase: argJ (GBK02_15435); amino-acid N-acetyltransferase: GBK02_16030.
(2) N-Acetyl-L-glutamate <=> N-Acetyl-L-glutamate 5-phosphate. ATP + N-Acetyl-L-glutamate <=> ADP + N-Acetyl-L-glutamate 5-phosphate (R02649, EC 2.7.2.8). Catalysed by acetylglutamate kinase: argB (GBK02_05140).
(3) N-Acetyl-L-glutamate 5-phosphate <=> N-Acetyl-L-glutamate 5-semialdehyde. N-Acetyl-L-glutamate 5-semialdehyde + Orthophosphate + NADP+ <=> N-Acetyl-L-glutamate 5-phosphate + NADPH + H+ (R03443, EC 1.2.1.38). Catalysed by N-acetyl-gamma-glutamyl-phosphate reductase: argC (GBK02_10195).
(4) N-Acetyl-L-glutamate 5-semialdehyde <=> N-Acetylornithine. N-Acetylornithine + 2-Oxoglutarate <=> N-Acetyl-L-glutamate 5-semialdehyde + L-Glutamate (R02283, EC 2.6.1.11). Catalysed by acetylornithine/N-succinyldiaminopimelate aminotransferase: GBK02_02885, GBK02_07010.
(5) N-Acetylornithine <=> L-Ornithine. N-Acetylornithine + L-Glutamate <=> L-Ornithine + N-Acetyl-L-glutamate (R02282, EC 2.3.1.35). Catalysed by glutamate N-acetyltransferase / amino-acid N-acetyltransferase: argJ.

## Guanine ribonucleotide biosynthesis, IMP => GDP,GTP (module M00050, complete in this genome)
(1) IMP <=> Xanthosine 5'-phosphate. IMP + NAD+ + H2O <=> Xanthosine 5'-phosphate + NADH + H+ (R01130, EC 1.1.1.205). Catalysed by IMP dehydrogenase: guaB (GBK02_10575).
(2) Xanthosine 5'-phosphate <=> GMP. ATP + Xanthosine 5'-phosphate + Ammonia <=> AMP + Diphosphate + GMP (R01230, EC 6.3.5.2). Catalysed by GMP synthase (glutamine-hydrolysing): guaA (GBK02_10580). Alternatively: ATP + Xanthosine 5'-phosphate + L-Glutamine + H2O <=> AMP + Diphosphate + GMP + L-Glutamate (R01231, EC 6.3.5.2). Catalysed by GMP synthase (glutamine-hydrolysing): guaA.
(3) GMP <=> GDP. ATP + GMP <=> ADP + GDP (R00332, EC 2.7.4.8). Catalysed by guanylate kinase: GBK02_00095.
(4) GDP <=> GTP. ATP + GDP <=> ADP + GTP (R00330, EC 2.7.4.6). Catalysed by nucleoside-diphosphate kinase: GBK02_07225.

## Pyrimidine ribonucleotide biosynthesis, UMP => UDP/UTP,CDP/CTP (module M00052, complete in this genome)
(1) UMP <=> UDP. ATP + UMP <=> ADP + UDP (R00158, EC 2.7.4.22). Catalysed by uridylate kinase: GBK02_09570.
(2) UDP <=> UTP. ATP + UDP <=> ADP + UTP (R00156, EC 2.7.4.6). Catalysed by nucleoside-diphosphate kinase: GBK02_07225.
(3) UTP <=> CTP. ATP + UTP + Ammonia <=> ADP + Orthophosphate + CTP (R00571, EC 6.3.4.2). Catalysed by CTP synthase: GBK02_10490. Alternatively: ATP + UTP + L-Glutamine + H2O <=> ADP + Orthophosphate + CTP + L-Glutamate (R00573, EC 6.3.4.2). Catalysed by CTP synthase: GBK02_10490.
(4) CTP <=> CDP. ATP + CDP <=> ADP + CTP (R00570, EC 2.7.4.6). Catalysed by nucleoside-diphosphate kinase: GBK02_07225.

## ADP-LDmanHep biosynthesis, sedoheptulose-7P => ADP-LDmanHep (module M00064, complete in this genome)
(1) Sedoheptulose 7-phosphate <=> D-glycero-beta-D-manno-Heptose 7-phosphate (R05645, EC 5.3.1.28). Catalysed by D-sedoheptulose 7-phosphate isomerase: GBK02_04520.
(2) D-glycero-beta-D-manno-Heptose 7-phosphate <=> D-glycero-beta-D-manno-Heptose 1,7-bisphosphate. ATP + D-glycero-beta-D-manno-Heptose 7-phosphate <=> ADP + D-glycero-beta-D-manno-Heptose 1,7-bisphosphate (R05646, EC 2.7.1.167). Catalysed by D-glycero-beta-D-manno-heptose-7-phosphate kinase: rfaE1 (GBK02_12395).
(3) D-glycero-beta-D-manno-Heptose 1,7-bisphosphate <=> D-glycero-beta-D-manno-Heptose 1-phosphate. D-glycero-beta-D-manno-Heptose 1,7-bisphosphate + H2O <=> D-glycero-beta-D-manno-Heptose 1-phosphate + Orthophosphate (R05647, EC 3.1.3.82). Catalysed by D-glycero-D-manno-heptose 1,7-bisphosphate phosphatase: gmhB (GBK02_15640).
(4) D-glycero-beta-D-manno-Heptose 1-phosphate <=> ADP-D-glycero-beta-D-manno-heptose. ATP + D-glycero-beta-D-manno-Heptose 1-phosphate <=> Diphosphate + ADP-D-glycero-beta-D-manno-heptose (R05644, EC 2.7.7.70). Catalysed by D-glycero-beta-D-manno-heptose 1-phosphate adenylyltransferase: rfaE2 (GBK02_04415).
(5) ADP-D-glycero-beta-D-manno-heptose <=> ADP-L-glycero-beta-D-manno-heptose (R05176, EC 5.1.3.20). Catalysed by ADP-L-glycero-D-manno-heptose 6-epimerase: rfaD (GBK02_12390).

## NAD biosynthesis, aspartate => quinolinate => NAD (module M00115, complete in this genome)
(1) L-Aspartate <=> Iminoaspartate. L-Aspartate + Oxygen <=> Iminoaspartate + Hydrogen peroxide (R00481, EC 1.4.3.16). Catalysed by L-aspartate oxidase: nadB (GBK02_10120).
(2) Iminoaspartate <=> Quinolinate. Quinolinate + 2 H2O + Orthophosphate <=> Iminoaspartate + Glycerone phosphate (R04292, EC 2.5.1.72). Catalysed by quinolinate synthase: nadA (GBK02_16700).
(3) Quinolinate <=> Nicotinate D-ribonucleotide. Nicotinate D-ribonucleotide + Diphosphate + CO2 <=> Quinolinate + 5-Phospho-alpha-D-ribose 1-diphosphate (R03348, EC 2.4.2.19). Catalysed by nicotinate-nucleotide pyrophosphorylase (carboxylating): nadC (GBK02_10345).
(4) Nicotinate D-ribonucleotide <=> Deamino-NAD+. ATP + Nicotinate D-ribonucleotide <=> Diphosphate + Deamino-NAD+ (R03005, EC 2.7.7.18). Catalysed by nicotinate-nucleotide adenylyltransferase: nadD (GBK02_02565).
(5) Deamino-NAD+ <=> NAD+. ATP + Deamino-NAD+ + Ammonia <=> AMP + Diphosphate + NAD+ (R00189, EC 6.3.1.5). Catalysed by NAD+ synthase: GBK02_12370.

## Coenzyme A biosynthesis, pantothenate => CoA (module M00120, complete in this genome)
(1) Pantothenate <=> D-4'-Phosphopantothenate. ATP + Pantothenate <=> ADP + D-4'-Phosphopantothenate (R03018, EC 2.7.1.33). Catalysed by type III pantothenate kinase: GBK02_16635.
(2) D-4'-Phosphopantothenate <=> (R)-4'-Phosphopantothenoyl-L-cysteine. CTP + D-4'-Phosphopantothenate + L-Cysteine <=> CMP + Diphosphate + (R)-4'-Phosphopantothenoyl-L-cysteine (R04231, EC 6.3.2.5). Catalysed by phosphopantothenoylcysteine decarboxylase / phosphopantothenate---cysteine ligase: coaBC (GBK02_06560).
(3) (R)-4'-Phosphopantothenoyl-L-cysteine <=> Pantetheine 4'-phosphate. (R)-4'-Phosphopantothenoyl-L-cysteine <=> Pantetheine 4'-phosphate + CO2 (R03269, EC 4.1.1.36). Catalysed by phosphopantothenoylcysteine decarboxylase / phosphopantothenate---cysteine ligase: coaBC.
(4) Pantetheine 4'-phosphate <=> Dephospho-CoA. ATP + Pantetheine 4'-phosphate <=> Diphosphate + Dephospho-CoA (R03035, EC 2.7.7.3). Catalysed by pantetheine-phosphate adenylyltransferase: coaD (GBK02_16480).
(5) Dephospho-CoA <=> CoA. ATP + Dephospho-CoA <=> ADP + CoA (R00130, EC 2.7.1.24). Catalysed by dephospho-CoA kinase: GBK02_16415.

## Biotin biosynthesis, pimeloyl-ACP/CoA => biotin (module M00123, complete in this genome)
(1) Pimeloyl-[acyl-carrier protein] <=> 8-Amino-7-oxononanoate. Pimeloyl-[acyl-carrier protein] + L-Alanine <=> 8-Amino-7-oxononanoate + Acyl-carrier protein + CO2 (R10124, EC 2.3.1.47). Catalysed by 8-amino-7-oxononanoate synthase: bioF (GBK02_07745).
(2) New starting compound: Pimeloyl-CoA <=> 8-Amino-7-oxononanoate. Pimeloyl-CoA + L-Alanine <=> 8-Amino-7-oxononanoate + CoA + CO2 (R03210, EC 2.3.1.47). Catalysed by 8-amino-7-oxononanoate synthase: bioF.
(3) 8-Amino-7-oxononanoate <=> 7,8-Diaminononanoate. S-Adenosyl-L-methionine + 8-Amino-7-oxononanoate <=> S-Adenosyl-4-methylthio-2-oxobutanoate + 7,8-Diaminononanoate (R03231, EC 2.6.1.62). Catalysed by adenosylmethionine---8-amino-7-oxononanoate aminotransferase: GBK02_07755.
(4) 7,8-Diaminononanoate <=> Dethiobiotin. ATP + 7,8-Diaminononanoate + CO2 <=> ADP + Orthophosphate + Dethiobiotin (R03182, EC 6.3.3.3). Catalysed by dethiobiotin synthetase: bioD (GBK02_07730).
(5) Dethiobiotin <=> Biotin. Dethiobiotin + Sulfur donor + 2 S-Adenosyl-L-methionine + 2 e- + 2 H+ <=> Biotin + 2 L-Methionine + 2 5'-Deoxyadenosine (R01078, EC 2.8.1.6). Catalysed by biotin synthase: bioB (GBK02_05090).

## Homoprotocatechuate degradation, homoprotocatechuate => 2-oxohept-3-enedioate (module M00533, complete in this genome)
(1) 3,4-Dihydroxyphenylacetate <=> 2-Hydroxy-5-carboxymethylmuconate semialdehyde. 3,4-Dihydroxyphenylacetate + Oxygen <=> 2-Hydroxy-5-carboxymethylmuconate semialdehyde (R03303, EC 1.13.11.15). Catalysed by 3,4-dihydroxyphenylacetate 2,3-dioxygenase: hpaD (GBK02_02835), hpaD (GBK02_02840).
(2) 2-Hydroxy-5-carboxymethylmuconate semialdehyde <=> 5-Carboxymethyl-2-hydroxymuconate. 2-Hydroxy-5-carboxymethylmuconate semialdehyde + NAD+ + H2O <=> 5-Carboxymethyl-2-hydroxymuconate + NADH + H+ (R04418, EC 1.2.1.60). Catalysed by 5-carboxymethyl-2-hydroxymuconic-semialdehyde dehydrogenase: hpaE (GBK02_02830).
(3) 5-Carboxymethyl-2-hydroxymuconate <=> 5-Carboxy-2-oxohept-3-enedioate (R04379, EC 5.3.3.10). Catalysed by 5-carboxymethyl-2-hydroxymuconate isomerase: GBK02_02845.
(4) 5-Carboxy-2-oxohept-3-enedioate <=> 2-Hydroxyhepta-2,4-dienedioate. 5-Carboxy-2-oxohept-3-enedioate <=> 2-Hydroxyhepta-2,4-dienedioate + CO2 (R04380, EC 4.1.1.68). Catalysed by 5-oxopent-3-ene-1,2,5-tricarboxylate decarboxylase / 2-hydroxyhepta-2,4-diene-1,7-dioate isomerase: GBK02_02820, GBK02_02825.
(5) 2-Hydroxyhepta-2,4-dienedioate <=> 2-Oxohept-3-enedioate. 2-Oxohept-3-enedioate <=> 2-Hydroxyhepta-2,4-dienedioate (R04134, EC 5.3.3.-). Catalysed by 5-oxopent-3-ene-1,2,5-tricarboxylate decarboxylase / 2-hydroxyhepta-2,4-diene-1,7-dioate isomerase: GBK02_02820, GBK02_02825.

## Molybdenum cofactor biosynthesis, GTP => molybdenum cofactor (module M00880, complete in this genome)
(1) GTP <=> (8S)-3',8-Cyclo-7,8-dihydroguanosine 5'-triphosphate. GTP + S-Adenosyl-L-methionine + Reduced acceptor <=> (8S)-3',8-Cyclo-7,8-dihydroguanosine 5'-triphosphate + 5'-Deoxyadenosine + L-Methionine + Acceptor (R09394, EC 4.1.99.22). Catalysed by GTP 3',8-cyclase: moaA (GBK02_09920).
(2) (8S)-3',8-Cyclo-7,8-dihydroguanosine 5'-triphosphate <=> Precursor Z. (8S)-3',8-Cyclo-7,8-dihydroguanosine 5'-triphosphate + H2O <=> Precursor Z + Diphosphate (R11372, EC 4.6.1.17). Catalysed by cyclic pyranopterin monophosphate synthase: moaC (GBK02_06735).
(3) Precursor Z <=> Molybdopterin. Precursor Z + 2 Thiocarboxy-[sulfur-carrier protein] <=> Molybdopterin + 2 Sulfur-carrier protein (R09395, EC 2.8.1.12). Catalysed by molybdopterin synthase catalytic subunit: moaE (GBK02_08850).
(4) Molybdopterin <=> Adenylated molybdopterin. ATP + Molybdopterin <=> Diphosphate + Adenylated molybdopterin (R09726, EC 2.7.7.75). Catalysed by molybdopterin adenylyltransferase: GBK02_04975.
(5) Adenylated molybdopterin <=> Molybdoenzyme molybdenum cofactor. Adenylated molybdopterin + Molybdate <=> Molybdoenzyme molybdenum cofactor + AMP + H2O (R09735, EC 2.10.1.1). Catalysed by molybdopterin molybdotransferase: GBK02_00330, GBK02_11590.

## Adenine ribonucleotide biosynthesis, IMP => ADP,ATP (module M00049, complete in this genome)
(1) IMP <=> N6-(1,2-Dicarboxyethyl)-AMP. GTP + IMP + L-Aspartate <=> GDP + Orthophosphate + N6-(1,2-Dicarboxyethyl)-AMP (R01135, EC 6.3.4.4). Catalysed by adenylosuccinate synthase: GBK02_07300.
(2) N6-(1,2-Dicarboxyethyl)-AMP <=> AMP. N6-(1,2-Dicarboxyethyl)-AMP <=> Fumarate + AMP (R01083, EC 4.3.2.2). Catalysed by adenylosuccinate lyase: purB.
(3) AMP <=> ADP. ATP + AMP <=> 2 ADP (R00127, EC 2.7.4.3). Catalysed by adenylate kinase: GBK02_06230.
(4) ADP <=> ATP. ATP + NDP <=> ADP + Nucleoside triphosphate (R00331, EC 2.7.4.6). Catalysed by nucleoside-diphosphate kinase: GBK02_07225.

## CMP-KDO biosynthesis, ribulose-5P => CMP-KDO (module M00063, complete in this genome)
(1) D-Ribulose 5-phosphate <=> D-Arabinose 5-phosphate. D-Arabinose 5-phosphate <=> D-Ribulose 5-phosphate (R01530, EC 5.3.1.13). Catalysed by arabinose-5-phosphate isomerase: GBK02_15125.
(2) D-Arabinose 5-phosphate <=> 3-Deoxy-D-manno-octulosonate 8-phosphate. 3-Deoxy-D-manno-octulosonate 8-phosphate + Orthophosphate <=> Phosphoenolpyruvate + D-Arabinose 5-phosphate + H2O (R03254, EC 2.5.1.55). Catalysed by 2-dehydro-3-deoxyphosphooctonate aldolase (KDO 8-P synthase): kdsA (GBK02_10495).
(3) 3-Deoxy-D-manno-octulosonate 8-phosphate <=> 3-Deoxy-D-manno-octulosonate. 3-Deoxy-D-manno-octulosonate 8-phosphate + H2O <=> 3-Deoxy-D-manno-octulosonate + Orthophosphate (R03350, EC 3.1.3.45). Catalysed by 3-deoxy-D-manno-octulosonate 8-phosphate phosphatase (KDO 8-P phosphatase): GBK02_15130.
(4) 3-Deoxy-D-manno-octulosonate <=> CMP-3-deoxy-D-manno-octulosonate. CTP + 3-Deoxy-D-manno-octulosonate <=> Diphosphate + CMP-3-deoxy-D-manno-octulosonate (R03351, EC 2.7.7.38). Catalysed by 3-deoxy-manno-octulosonate cytidylyltransferase (CMP-KDO synthetase): kdsB (GBK02_06225).

## Glycine cleavage system (module M00621, complete in this genome)
(1) Glycine + Lipoylprotein <=> [Protein]-S8-aminomethyldihydrolipoyllysine + CO2 (R03425, EC 1.4.4.2). Catalysed by glycine cleavage system P protein (glycine dehydrogenase): gcvP (GBK02_11390).
(2) [Protein]-S8-aminomethyldihydrolipoyllysine + Tetrahydrofolate <=> Dihydrolipoylprotein + 5,10-Methylenetetrahydrofolate + Ammonia (R04125, EC 2.1.2.10). Catalysed by glycine cleavage system T protein (aminomethyltransferase): gcvT (GBK02_11380).
(3) Dihydrolipoylprotein <=> Lipoylprotein. Dihydrolipoylprotein + NAD+ <=> Lipoylprotein + NADH + H+ (R03815, EC 1.8.1.4). Catalysed by dihydrolipoyl dehydrogenase: lpdA.
(4) From the substrate of step 2: Glycine + Tetrahydrofolate <=> Ammonia + 5,10-Methylenetetrahydrofolate. Glycine + Tetrahydrofolate + NAD+ <=> 5,10-Methylenetetrahydrofolate + Ammonia + CO2 + NADH + H+ (R01221, EC 1.4.1.27). Catalysed by glycine cleavage system P protein (glycine dehydrogenase): gcvP; dihydrolipoyl dehydrogenase: lpdA; glycine cleavage system T protein (aminomethyltransferase): gcvT; glycine cleavage system H protein: gcvH (GBK02_11385).

## Leucine biosynthesis, 2-oxoisovalerate => 2-oxoisocaproate (module M00432, complete in this genome)
(1) 3-Methyl-2-oxobutanoic acid + Acetyl-CoA <=> alpha-Isopropylmalate. alpha-Isopropylmalate + CoA <=> Acetyl-CoA + 3-Methyl-2-oxobutanoic acid + H2O (R01213, EC 2.3.3.13). Catalysed by 2-isopropylmalate synthase: leuA (GBK02_04570), GBK02_06830.
(2) alpha-Isopropylmalate => (2R,3S)-3-Isopropylmalate. alpha-Isopropylmalate <=> 2-Isopropylmaleate + H2O (R03968, EC 4.2.1.33). Catalysed by 3-isopropylmalate/(R)-2-methylmalate dehydratase large subunit: leuC (GBK02_13740); 3-isopropylmalate/(R)-2-methylmalate dehydratase small subunit: leuD (GBK02_13730). Then: (2R,3S)-3-Isopropylmalate <=> 2-Isopropylmaleate + H2O (R04001, EC 4.2.1.33). Catalysed by 3-isopropylmalate/(R)-2-methylmalate dehydratase large subunit: leuC; 3-isopropylmalate/(R)-2-methylmalate dehydratase small subunit: leuD.
(3) (2R,3S)-3-Isopropylmalate <=> 4-Methyl-2-oxopentanoate. (2R,3S)-3-Isopropylmalate + NAD+ <=> (2S)-2-Isopropyl-3-oxosuccinate + NADH + H+ (R04426, EC 1.1.1.85). Catalysed by 3-isopropylmalate dehydrogenase: leuB (GBK02_13725). Then: 4-Methyl-2-oxopentanoate + CO2 <=> (2S)-2-Isopropyl-3-oxosuccinate (R01652). Non-enzymatic.

## Fatty acid biosynthesis, initiation (module M00082, complete in this genome)
(1) Acetyl-CoA <=> Malonyl-CoA. ATP + Acetyl-CoA + HCO3- <=> ADP + Orthophosphate + Malonyl-CoA (R00742, EC 6.4.1.2). Catalysed by acetyl-CoA carboxylase, biotin carboxylase subunit: accC (GBK02_00710); acetyl-CoA carboxylase carboxyl transferase subunit alpha: GBK02_13840; acetyl-CoA carboxylase carboxyl transferase subunit beta: GBK02_13685; acetyl-CoA carboxylase biotin carboxyl carrier protein: GBK02_00715.
(2) Malonyl-CoA <=> Malonyl-[acyl-carrier protein]. Malonyl-CoA + Acyl-carrier protein <=> CoA + Malonyl-[acyl-carrier protein] (R01626, EC 2.3.1.39). Catalysed by [acyl-carrier-protein] S-malonyltransferase: fabD (GBK02_10095).
(3) From the substrate of step 1: Acetyl-CoA <=> Acetyl-[acyl-carrier protein]. Reaction R01624. No gene is listed for this step.
(4) Acetyl-[acyl-carrier protein] + Malonyl-[acyl-carrier protein] <=> Acetoacetyl-[acp]. Reaction R04355 (GBK02_01720, GBK02_10450, GBK02_01665, fabF), as in step 1 of module M00083.
* Alternative to steps 3-4: Acetyl-CoA + Malonyl-[acyl-carrier protein] <=> Acetoacetyl-[acp]. Acetyl-CoA + Malonyl-[acyl-carrier protein] <=> Acetoacetyl-[acp] + CoA + CO2 (R10707, EC 2.3.1.180). Catalysed by 3-oxoacyl-[acyl-carrier-protein] synthase III: fabH (GBK02_10090), GBK02_10480.

## Pyruvate oxidation, pyruvate => acetyl-CoA (module M00307, complete in this genome)
(1) Pyruvate + Thiamin diphosphate => 2-(alpha-Hydroxyethyl)thiamine diphosphate. Pyruvate + Thiamin diphosphate <=> 2-(alpha-Hydroxyethyl)thiamine diphosphate + CO2 (R00014, EC 1.2.4.1, 2.2.1.6). Catalysed by pyruvate dehydrogenase E1 component: aceE (GBK02_05495); acetolactate synthase I/II/III large subunit: ilvB; acetolactate synthase I/III small subunit: ilvN.
(2) 2-(alpha-Hydroxyethyl)thiamine diphosphate + Enzyme N6-(lipoyl)lysine <=> [Dihydrolipoyllysine-residue acetyltransferase] S-acetyldihydrolipoyllysine + Thiamin diphosphate (R03270, EC 1.2.4.1). Catalysed by pyruvate dehydrogenase E1 component: aceE.
(3) [Dihydrolipoyllysine-residue acetyltransferase] S-acetyldihydrolipoyllysine => Acetyl-CoA + Enzyme N6-(dihydrolipoyl)lysine. Acetyl-CoA + Enzyme N6-(dihydrolipoyl)lysine <=> CoA + [Dihydrolipoyllysine-residue acetyltransferase] S-acetyldihydrolipoyllysine (R02569, EC 2.3.1.12). Catalysed by pyruvate dehydrogenase E2 component (dihydrolipoyllysine-residue acetyltransferase): aceF (GBK02_05500).
* Alternative to steps 1-3: Pyruvate <=> Acetyl-CoA. Pyruvate + CoA + NAD+ <=> Acetyl-CoA + CO2 + NADH + H+ (R00209, EC 1.2.1.104). Catalysed by pyruvate dehydrogenase E1 component: aceE; dihydrolipoyl dehydrogenase: lpdA; pyruvate dehydrogenase E2 component (dihydrolipoyllysine-residue acetyltransferase): aceF. Alternatively: 2 Reduced ferredoxin + Acetyl-CoA + CO2 + 2 H+ <=> 2 Oxidized ferredoxin + Pyruvate + CoA (R01196, EC 1.2.7.1). Catalysed by pyruvate-ferredoxin/flavodoxin oxidoreductase: nifJ (GBK02_08395). Alternatively: Pyruvate + CoA + Oxidized flavodoxin <=> Acetyl-CoA + CO2 + Reduced flavodoxin (R10866, EC 1.2.8.1). Catalysed by pyruvate-ferredoxin/flavodoxin oxidoreductase: nifJ.
(4) Enzyme N6-(dihydrolipoyl)lysine <=> Enzyme N6-(lipoyl)lysine. Reaction R07618 (lpdA), as in step 6 of module M00009.

## dTDP-L-Rha biosynthesis, Glc-1P => dTDP-L-Rha (module M00793, complete in this genome)
(1) D-Glucose 1-phosphate <=> dTDP-glucose. dTTP + D-Glucose 1-phosphate <=> Diphosphate + dTDP-glucose (R02328, EC 2.7.7.24). Catalysed by glucose-1-phosphate thymidylyltransferase: rfbA (GBK02_12570).
(2) dTDP-glucose <=> dTDP-4-oxo-6-deoxy-D-glucose. dTDP-glucose <=> dTDP-4-oxo-6-deoxy-D-glucose + H2O (R06513, EC 4.2.1.46). Catalysed by dTDP-glucose 4,6-dehydratase: rfbB (GBK02_12575).
(3) dTDP-4-oxo-6-deoxy-D-glucose <=> dTDP-4-dehydro-beta-L-rhamnose (R06514, EC 5.1.3.13). Catalysed by dTDP-4-dehydrorhamnose 3,5-epimerase: rfbC (GBK02_12565), rfbC (GBK02_14310).
(4) dTDP-4-dehydro-beta-L-rhamnose <=> dTDP-L-rhamnose. dTDP-L-rhamnose + NADP+ <=> dTDP-4-dehydro-beta-L-rhamnose + NADPH + H+ (R02777, EC 1.1.1.133). Catalysed by dTDP-4-dehydrorhamnose reductase: rfbD (GBK02_09555).

## Lipoic acid biosynthesis, plants and bacteria, octanoyl-ACP => dihydrolipoyl-E2/H (module M00881, complete in this genome)
(1) Octanoyl-[acp] <=> [Lipoyl-carrier protein E2]-N6-octanoyl-L-lysine. Octanoyl-[acp] + Lipoyl-carrier protein E2 <=> [Lipoyl-carrier protein E2]-N6-octanoyl-L-lysine + Acyl-carrier protein (R12427, EC 2.3.1.181). Catalysed by lipoyl(octanoyl) transferase: lipB (GBK02_03635).
(2) [Lipoyl-carrier protein E2]-N6-octanoyl-L-lysine <=> Enzyme N6-(dihydrolipoyl)lysine. [Lipoyl-carrier protein E2]-N6-octanoyl-L-lysine + [Fe-S] cluster scaffold protein carrying a [4Fe-4S]2+ cluster + 2 S-Adenosyl-L-methionine + 2 Reduced [2Fe-2S] ferredoxin + 8 H+ <=> Enzyme N6-(dihydrolipoyl)lysine + [Fe-S] cluster scaffold protein + 2 Hydrogen sulfide + 4 Fe2+ + 2 L-Methionine + 2 5'-Deoxyadenosine + 2 Oxidized [2Fe-2S] ferredoxin (R12423, EC 2.8.1.8). Catalysed by lipoyl synthase: lipA (GBK02_03630).
(3) From the substrate of step 1: Octanoyl-[acp] <=> [Glycine cleavage system H]-N6-octanoyl-L-lysine. Octanoyl-[acp] + Glycine cleavage system H <=> [Glycine cleavage system H]-N6-octanoyl-L-lysine + Acyl-carrier protein (R12428, EC 2.3.1.181). Catalysed by lipoyl(octanoyl) transferase: lipB.
(4) [Glycine cleavage system H]-N6-octanoyl-L-lysine <=> Dihydrolipoylprotein. [Glycine cleavage system H]-N6-octanoyl-L-lysine + [Fe-S] cluster scaffold protein carrying a [4Fe-4S]2+ cluster + 2 S-Adenosyl-L-methionine + 2 Reduced [2Fe-2S] ferredoxin + 8 H+ <=> Dihydrolipoylprotein + [Fe-S] cluster scaffold protein + 2 Hydrogen sulfide + 4 Fe2+ + 2 L-Methionine + 2 5'-Deoxyadenosine + 2 Oxidized [2Fe-2S] ferredoxin (R12424, EC 2.8.1.8). Catalysed by lipoyl synthase: lipA.

## Phenylalanine biosynthesis, chorismate => phenylpyruvate => phenylalanine (module M00024, complete in this genome)
(1) Chorismate <=> Prephenate (R01715, EC 5.4.99.5). Catalysed by chorismate mutase / prephenate dehydratase: pheA (GBK02_12595).
(2) Prephenate <=> Phenylpyruvate. Prephenate <=> Phenylpyruvate + H2O + CO2 (R01373, EC 4.2.1.51). Catalysed by chorismate mutase / prephenate dehydratase: pheA.
(3) Phenylpyruvate <=> L-Phenylalanine. L-Phenylalanine + 2-Oxoglutarate <=> Phenylpyruvate + L-Glutamate (R00694, EC 2.6.1.57, 2.6.1.9). Catalysed by histidinol-phosphate aminotransferase: GBK02_12590, GBK02_14945; aromatic-amino-acid transaminase: GBK02_09940.

## Tyrosine biosynthesis, chorismate => HPP => tyrosine (module M00025, complete in this genome)
(1) Chorismate <=> Prephenate. Reaction R01715 (pheA), as in step 1 of module M00024.
(2) Prephenate <=> 3-(4-Hydroxyphenyl)pyruvate. Prephenate + NAD+ <=> 3-(4-Hydroxyphenyl)pyruvate + CO2 + NADH + H+ (R01728, EC 1.3.1.12). Catalysed by prephenate dehydrogenase: GBK02_12585.
(3) 3-(4-Hydroxyphenyl)pyruvate <=> L-Tyrosine. L-Tyrosine + 2-Oxoglutarate <=> 3-(4-Hydroxyphenyl)pyruvate + L-Glutamate (R00734, EC 2.6.1.57, 2.6.1.9). Catalysed by histidinol-phosphate aminotransferase: GBK02_12590, GBK02_14945; aromatic-amino-acid transaminase: GBK02_09940.

## Proline biosynthesis, glutamate => proline (module M00015, complete in this genome)
(1) L-Glutamate <=> L-Glutamyl 5-phosphate. ATP + L-Glutamate <=> ADP + L-Glutamyl 5-phosphate (R00239, EC 2.7.2.11). Catalysed by glutamate 5-kinase: GBK02_15280.
(2) L-Glutamyl 5-phosphate <=> L-Glutamate 5-semialdehyde. L-Glutamate 5-semialdehyde + Orthophosphate + NADP+ <=> L-Glutamyl 5-phosphate + NADPH + H+ (R03313, EC 1.2.1.41). Catalysed by glutamate-5-semialdehyde dehydrogenase: GBK02_04725.
(3) L-Glutamate 5-semialdehyde <=> (S)-1-Pyrroline-5-carboxylate. L-Glutamate 5-semialdehyde <=> (S)-1-Pyrroline-5-carboxylate + H2O (R03314). Non-enzymatic.
(4) (S)-1-Pyrroline-5-carboxylate <=> L-Proline. L-Proline + NADP+ <=> (S)-1-Pyrroline-5-carboxylate + NADPH + H+ (R01251, EC 1.5.1.2). Catalysed by pyrroline-5-carboxylate reductase: GBK02_00470.

## Assimilatory nitrate reduction, nitrate => ammonia (module M00531, complete in this genome)
(1) Nitrate <=> Nitrite. Reaction R00798 (GBK02_14015, napA, GBK02_15565), as in step 1 of module M00529.
(2) Nitrite <=> Ammonia. Ammonia + 3 NAD+ + 2 H2O <=> Nitrite + 3 NADH + 3 H+ (R00787, EC 1.7.1.4). Catalysed by nitrite reductase [NAD(P)H] small subunit: nirD (GBK02_13990); nitrite reductase [NAD(P)H] large subunit: GBK02_13995. Alternatively: Ammonia + 3 NADP+ + 2 H2O <=> Nitrite + 3 NADPH + 3 H+ (R00789, EC 1.7.1.4). Catalysed by nitrite reductase [NAD(P)H] small subunit: nirD; nitrite reductase [NAD(P)H] large subunit: GBK02_13995.

## Phosphatidylcholine (PC) biosynthesis, PE => PC (module M00091, complete in this genome)
(1) Phosphatidylethanolamine <=> Phosphatidyl-N-methylethanolamine. S-Adenosyl-L-methionine + Phosphatidylethanolamine <=> S-Adenosyl-L-homocysteine + Phosphatidyl-N-methylethanolamine (R02056, EC 2.1.1.17). Catalysed by phosphatidylethanolamine/phosphatidyl-N-methylethanolamine N-methyltransferase: GBK02_15375.
(2) Phosphatidyl-N-methylethanolamine <=> Phosphatidyl-N-dimethylethanolamine. S-Adenosyl-L-methionine + Phosphatidyl-N-methylethanolamine <=> S-Adenosyl-L-homocysteine + Phosphatidyl-N-dimethylethanolamine (R03424, EC 2.1.1.71). Catalysed by phosphatidylethanolamine/phosphatidyl-N-methylethanolamine N-methyltransferase: GBK02_15375.
(3) Phosphatidyl-N-dimethylethanolamine <=> Phosphatidylcholine. S-Adenosyl-L-methionine + Phosphatidyl-N-dimethylethanolamine <=> S-Adenosyl-L-homocysteine + Phosphatidylcholine (R01320, EC 2.1.1.71). Catalysed by phosphatidylethanolamine/phosphatidyl-N-methylethanolamine N-methyltransferase: GBK02_15375.

## Phosphatidylethanolamine (PE) biosynthesis, PA => PS => PE (module M00093, complete in this genome)
(1) Phosphatidate <=> CDP-diacylglycerol. CTP + Phosphatidate <=> Diphosphate + CDP-diacylglycerol (R01799, EC 2.7.7.41). Catalysed by phosphatidate cytidylyltransferase: GBK02_09585.
(2) CDP-diacylglycerol <=> Phosphatidylserine. CDP-diacylglycerol + L-Serine <=> CMP + Phosphatidylserine (R01800, EC 2.7.8.8). Catalysed by CDP-diacylglycerol---serine O-phosphatidyltransferase: pssA (GBK02_06825).
(3) Phosphatidylserine <=> Phosphatidylethanolamine. Phosphatidylserine <=> Phosphatidylethanolamine + CO2 (R02055, EC 4.1.1.65). Catalysed by phosphatidylserine decarboxylase: psd (GBK02_08205).

## Arginine biosynthesis, ornithine => arginine (module M00844, complete in this genome)
(1) Carbamoyl phosphate + L-Ornithine <=> L-Citrulline. Carbamoyl phosphate + L-Ornithine <=> Orthophosphate + L-Citrulline (R01398, EC 2.1.3.3). Catalysed by ornithine carbamoyltransferase: argF (GBK02_07015).
(2) L-Citrulline + L-Aspartate <=> N-(L-Arginino)succinate. ATP + L-Citrulline + L-Aspartate <=> AMP + Diphosphate + N-(L-Arginino)succinate (R01954, EC 6.3.4.5). Catalysed by argininosuccinate synthase: GBK02_07020.
(3) N-(L-Arginino)succinate <=> L-Arginine + Fumarate. N-(L-Arginino)succinate <=> Fumarate + L-Arginine (R01086, EC 4.3.2.1). Catalysed by argininosuccinate lyase: argH (GBK02_16295).

## GDP-Man biosynthesis, Fru-6P => GDP-Man (module M01000, complete in this genome)
(1) D-Fructose 6-phosphate <=> D-Mannose 6-phosphate. D-Mannose 6-phosphate <=> D-Fructose 6-phosphate (R00772, EC 5.3.1.8). Catalysed by mannose-1-phosphate guanylyltransferase / mannose-6-phosphate isomerase: GBK02_11895.
(2) D-Mannose 6-phosphate <=> D-Mannose 1-phosphate (R01818, EC 5.4.2.8). Catalysed by phosphomannomutase / phosphoglucomutase: GBK02_05805.
(3) D-Mannose 1-phosphate <=> GDP-mannose. GTP + D-Mannose 1-phosphate <=> Diphosphate + GDP-mannose (R00885, EC 2.7.7.13). Catalysed by mannose-1-phosphate guanylyltransferase: GBK02_11915; mannose-1-phosphate guanylyltransferase / mannose-6-phosphate isomerase: GBK02_11895.

## Cysteine biosynthesis, serine => cysteine (module M00021, complete in this genome)
(1) L-Serine <=> O-Acetyl-L-serine. L-Serine + Acetyl-CoA <=> O-Acetyl-L-serine + CoA (R00586, EC 2.3.1.30). Catalysed by serine O-acetyltransferase: cysE (GBK02_09690).
(2) O-Acetyl-L-serine + Hydrogen sulfide <=> L-Cysteine. O-Acetyl-L-serine + Hydrogen sulfide <=> L-Cysteine + Acetate (R00897, EC 2.5.1.47). Catalysed by cysteine synthase: cysK (GBK02_01450).

## Glutathione biosynthesis, glutamate => glutathione (module M00118, complete in this genome)
(1) L-Glutamate <=> gamma-L-Glutamyl-L-cysteine. ATP + L-Glutamate + L-Cysteine <=> ADP + Orthophosphate + gamma-L-Glutamyl-L-cysteine (R00894, EC 6.3.2.2). Catalysed by glutamate---cysteine ligase: gshA (GBK02_01860).
(2) gamma-L-Glutamyl-L-cysteine <=> Glutathione. ATP + gamma-L-Glutamyl-L-cysteine + Glycine <=> ADP + Orthophosphate + Glutathione (R00497, EC 6.3.2.3). Catalysed by glutathione synthase: gshB (GBK02_01855).

## Benzene degradation, benzene => catechol (module M00548, complete in this genome)
(1) Benzene <=> Phenol. Benzene + Oxygen + NADH + H+ <=> Phenol + NAD+ + H2O (R10042, EC 1.14.13.244). Catalysed by phenol/toluene 2-monooxygenase (NADH) P3/A3: GBK02_02790; phenol/toluene 2-monooxygenase (NADH) P1/A1: GBK02_02780; phenol/toluene 2-monooxygenase (NADH) P2/A2: GBK02_02785; phenol/toluene 2-monooxygenase (NADH) P4/A4: GBK02_02795; phenol/toluene 2-monooxygenase (NADH) P5/A5: GBK02_02800; phenol/toluene 2-monooxygenase (NADH) P0/A0: GBK02_02775.
(2) Phenol <=> Catechol. Phenol + Oxygen + NADH + H+ <=> Catechol + NAD+ + H2O (R10043, EC 1.14.13.244). Catalysed by phenol/toluene 2-monooxygenase (NADH) P3/A3: GBK02_02790; phenol/toluene 2-monooxygenase (NADH) P1/A1: GBK02_02780; phenol/toluene 2-monooxygenase (NADH) P2/A2: GBK02_02785; phenol/toluene 2-monooxygenase (NADH) P4/A4: GBK02_02795; phenol/toluene 2-monooxygenase (NADH) P5/A5: GBK02_02800; phenol/toluene 2-monooxygenase (NADH) P0/A0: GBK02_02775.

## Phosphate acetyltransferase-acetate kinase pathway, acetyl-CoA => acetate (module M00579, complete in this genome)
(1) Acetyl-CoA <=> Acetyl phosphate. Acetyl-CoA + Orthophosphate <=> CoA + Acetyl phosphate (R00230, EC 2.3.1.8). Catalysed by phosphate acetyltransferase: GBK02_13375.
(2) Acetyl phosphate <=> Acetate. ATP + Acetate <=> ADP + Acetyl phosphate (R00315, EC 2.7.2.1). Catalysed by acetate kinase: GBK02_07640, GBK02_13380.

## GDP-L-Fuc biosynthesis, GDP-Man => GDP-L-Fuc (module M01016, complete in this genome)
(1) GDP-mannose <=> GDP-4-dehydro-6-deoxy-D-mannose. GDP-mannose <=> GDP-4-dehydro-6-deoxy-D-mannose + H2O (R00888, EC 4.2.1.47). Catalysed by GDPmannose 4,6-dehydratase: gmd (GBK02_04335).
(2) GDP-4-dehydro-6-deoxy-D-mannose <=> GDP-L-fucose. GDP-L-fucose + NADP+ <=> GDP-4-dehydro-6-deoxy-D-mannose + NADPH + H+ (R05692, EC 1.1.1.271). Catalysed by GDP-L-fucose synthase: GBK02_04320.

## UDP-GlcA/GalA biosynthesis, UDP-Glc => UDP-GlcA => UDP-GalA (module M00999, complete in this genome)
(1) UDP-glucose <=> UDP-glucuronate. UDP-glucose + H2O + 2 NAD+ <=> UDP-glucuronate + 2 NADH + 2 H+ (R00286, EC 1.1.1.22). Catalysed by UDPglucose 6-dehydrogenase: GBK02_12400.
(2) UDP-glucuronate <=> UDP-D-galacturonate (R01385, EC 5.1.3.6). Catalysed by UDP-glucuronate 4-epimerase: GBK02_00665.

## Cobalamin biosynthesis, anaerobic, uroporphyrinogen III => sirohydrochlorin => cobyrinate a,c-diamide (module M00924, partly present)
(1) Uroporphyrinogen III <=> Precorrin 2. Reaction R03194 (cobA, GBK02_16235), as in step 6 of module M00846.
(2) Precorrin 2 <=> Sirohydrochlorin. Reaction R03947 (cobA), as in step 7 of module M00846.
(3) Sirohydrochlorin <=> Cobalt-sirohydrochlorin. Sirohydrochlorin + Cobalt ion <=> Cobalt-sirohydrochlorin + 2 H+ (R05807, EC 4.99.1.3). Catalysed by sirohydrochlorin cobaltochelatase: GBK02_13030, GBK02_13955.
(4) Cobalt-sirohydrochlorin <=> Cobalt-factor III. Cobalt-sirohydrochlorin + S-Adenosyl-L-methionine <=> Cobalt-factor III + S-Adenosyl-L-homocysteine (R05808, EC 2.1.1.151). Catalysed by precorrin-2/cobalt-factor-2 C20-methyltransferase: cobI (GBK02_13050).
(5) Cobalt-factor III <=> Cobalt-precorrin 4. S-Adenosyl-L-methionine + Cobalt-factor III + Reduced acceptor <=> S-Adenosyl-L-homocysteine + Cobalt-precorrin 4 + Acceptor (R11580, EC 2.1.1.272). Catalysed by precorrin-3B C17-methyltransferase / cobalt-factor III methyltransferase: cobJ (GBK02_13065).
(6) Cobalt-precorrin 4 <=> Cobalt-precorrin 5A. Cobalt-precorrin 4 + S-Adenosyl-L-methionine <=> Cobalt-precorrin 5A + S-Adenosyl-L-homocysteine (R05810, EC 2.1.1.271). Catalysed by precorrin-4/cobalt-precorrin-4 C11-methyltransferase: cobM (GBK02_13025).
(7) Cobalt-precorrin 5A <=> Cobalt-precorrin 5B. Cobalt-precorrin 5A + H2O <=> Cobalt-precorrin 5B + Acetaldehyde (R07772, EC 3.7.1.12). Catalysed by cobalt-precorrin 5A hydrolase: GBK02_13055.
(8) Cobalt-precorrin 5B <=> Cobalt-precorrin 6. Cobalt-precorrin 5B + S-Adenosyl-L-methionine <=> Cobalt-precorrin 6 + S-Adenosyl-L-homocysteine (R07773, EC 2.1.1.195). Catalysed by cobalt-precorrin-5B (C1)-methyltransferase: GBK02_13040.
(9) Cobalt-precorrin 6 <=> Cobalt-dihydro-precorrin 6. Reaction R05812. No gene is listed for this step.
